One subsystem of Path2Models BMID000000141290, a genome-scale metabolic model of Ralstonia pickettii (strain 12D): 13 reactions and 17 genes.
The model assigns no subsystems; reactions are grouped by the KEGG pathway of their KEGG reaction, so a group may be only a fragment of its pathway. Arrows are two-way because the pipeline did not curate directions.

1. D-fructose-1,6-bisphosphate D-glyceraldehyde-3-phosphate-lyase (glycerone-phosphate-forming), EC 4.1.2.13
   D-fructofuranose 1,6-bisphosphate(4-) <=> D-glyceraldehyde 3-phosphate + glycerone phosphate  (intracellular)
   Genes: Rpic12D_0480 or MetaCyc_GH9Y_3472_MONOMER or MetaCyc_GH9Y_483_MONOMER
   KEGG R01068, R01070

2. D-glyceraldehyde-3-phosphate aldose-ketose-isomerase, EC 5.3.1.1
   glycerone phosphate <=> D-glyceraldehyde 3-phosphate  (intracellular)
   Genes: Rpic12D_1893 or MetaCyc_GH9Y_1927_MONOMER
   KEGG R01015

3. D-Fructose 1-phosphate D-glyceraldehyde-3-phosphate-lyase, EC 4.1.2.13
   D-glyceraldehyde + glycerone phosphate <=> D-fructofuranose 1-phosphate(2-)  (intracellular)
   Genes: Rpic12D_0480 or MetaCyc_GH9Y_3472_MONOMER or MetaCyc_GH9Y_483_MONOMER
   KEGG R02568

4. Protein-N(pai)-phosphohistidine:sugar N(pai)-phosphotransferase, EC 2.7.1.69
   2 H(+) + Protein histidine + D-fructofuranose 1-phosphate(2-) <=> beta-D-fructofuranose + Protein N(pi)-phospho-L-histidine  (intracellular)
   Genes: Rpic12D_2743 or Rpic12D_2745
   KEGG R03232

5. ATP:D-fructose 1-phosphotransferase, EC 2.7.1.3
   H(+) + ADP + D-fructofuranose 1-phosphate(2-) <=> beta-D-fructofuranose + ATP  (intracellular)
   Genes: Rpic12D_2743 or Rpic12D_2745
   KEGG R00866

6. ATP:D-fructose-1-phosphate 6-phosphotransferase, EC 2.7.1.56
   H(+) + D-fructofuranose 1,6-bisphosphate(4-) + ADP <=> ATP + D-fructofuranose 1-phosphate(2-)  (intracellular)
   Genes: Rpic12D_2744 or MetaCyc_GH9Y_4583_MONOMER or MetaCyc_GH9Y_2786_MONOMER
   KEGG R02071

7. ATP:D-fructose-6-phosphate 1-phosphotransferase, EC 2.7.1.11
   H(+) + D-fructofuranose 1,6-bisphosphate(4-) + ADP <=> ATP + beta-D-fructofuranose 6-phosphate(2-)  (intracellular)
   Genes: Rpic12D_4520 or Rpic12D_1943 or MetaCyc_GH9Y_4583_MONOMER
   KEGG R00756, R04779

8. D-Fructose-1,6-bisphosphate 1-phosphohydrolase, EC 3.1.3.11
   H2O + D-fructofuranose 1,6-bisphosphate(4-) <=> beta-D-fructofuranose 6-phosphate(2-) + phosphate  (intracellular)
   Genes: Rpic12D_1943 or Rpic12D_4520 or MetaCyc_GH9Y_1977_MONOMER
   KEGG R00762, R04780

9. D-mannose-6-phosphate aldose-ketose-isomerase, EC 5.3.1.8
   beta-D-fructofuranose 6-phosphate(2-) <=> D-mannopyranose 6-phosphate(2-)  (intracellular)
   Genes: Rpic12D_2991
   KEGG R00772, R01819

10. D-mannose 6-phosphate 1,6-phosphomutase, EC 5.4.2.8
   alpha-D-mannose 1-phosphate(2-) <=> D-mannopyranose 6-phosphate(2-)  (intracellular)
   Genes: Rpic12D_0600 or MetaCyc_GH9Y_603_MONOMER
   KEGG R01818

11. diphosphate:D-fructose-6-phosphate 1-phosphotransferase, EC 2.7.1.90
   H(+) + D-fructofuranose 1,6-bisphosphate(4-) + phosphate <=> diphosphate(3-) + beta-D-fructofuranose 6-phosphate(2-)  (intracellular)
   Genes: Rpic12D_1943 or Rpic12D_4520
   KEGG R00764, R02073

12. R02438
   L-rhamnofuranose <=> L-rhamnopyranose  (intracellular)
   KEGG R02438

13. Poly(beta-D-1,4-mannuronide) lyase, EC 4.2.2.11, 4.2.2.3
   alginate <=> alginate  (intracellular)
   Genes: Rpic12D_3248
   KEGG R03706

Subsystem: Fructose and mannose metabolism